Cofactor and Prosthetic Group Metabolism in an organism or community that the file does not name
Subsystem of SRR9275007.asm1 (Gibbons-Lab/2021_microbiome_course_data), a genome-scale metabolic model of an organism or community that the file does not name. It holds 18 reactions and 15 genes.
The model file names no subsystems; reactions are grouped by the subsystem or pathway that their identifiers have in BiGG, VMH, KEGG or MetaCyc, so a group may be only a fragment of its pathway.

1. 4-(cytidine 5'-diphospho)-2-C-methyl-D-erythritol kinase (CDPMEK_1)
   4-(cytidine 5'-diphospho)-2-C-methyl-D-erythritol + ATP → 2-phospho-4-(cytidine 5'-diphospho)-2-C-methyl-D-erythritol + ADP + H+  (cytosol)
   Genes: k141_51_16

2. Dephospho-CoA kinase (DPCOAK_1)
   ATP + Dephospho-CoA → ADP + CoA + H+  (cytosol)
   Genes: k141_46_164

3. ATP:GTP 3'-diphosphotransferase (GTPDPK_1), EC 2.7.6.5
   ATP + GTP → AMP + Guanosine 3'-diphosphate 5'-triphosphate + H+  (cytosol)
   Genes: k141_53_62 or k141_53_97

4. Hydroxymethylpyrimidine kinase (ATP) (HMPK1_1)
   4-Amino-5-hydroxymethyl-2-methylpyrimidine + ATP → 4-Amino-2-methyl-5-phosphomethylpyrimidine + ADP + H+  (cytosol)
   Genes: k141_37_19

5. Lipoate-ATP adenylate transferase (LIPATPT_2)
   ATP + H+ + Lipoate → Lipoyl-AMP + Diphosphate  (cytosol)
   Genes: k141_34_13

6. NAD kinase (NADK_1)
   ATP + NAD+ → ADP + NADP+ + H+  (cytosol)
   Genes: k141_46_115

7. Pyridoxal kinase (PYDXK_1)
   ATP + Pyridoxal → ADP + Pyridoxal 5'-phosphate + H+  (cytosol)
   Genes: k141_37_19

8. Riboflavin kinase (RBFK_1)
   ATP + Riboflavin C17H20N4O6 → ADP + FMN C17H19N4O9P + H+  (cytosol)
   Genes: k141_32_100

9. FMN adenylyltransferase (FMNAT_1)
   ATP + FMN C17H19N4O9P + H+ → FAD + Diphosphate  (cytosol)
   Genes: k141_32_100

10. Staphyloferrin A Mediated Iron Acquisition (SMIA1)
   Fe2+ + Staphyloferrin A ⇌ Iron bound extracellular staphyloferrin A  (extracellular space)
   Genes: k141_47_36

11. Staphyloferrin B Mediated Iron Acquisition (SMIB1)
   Fe2+ + Staphyloferrin B ⇌ Iron bound extracellular staphyloferrin B  (extracellular space)
   Genes: k141_47_36

12. Hydrogen peroxide reductase (thioredoxin) (THIORDXi), EC 1.11.1.15, 1.11.1.16
   Hydrogen peroxide + Reduced thioredoxin → 2 H2O + Oxidized thioredoxin  (cytosol)
   Genes: k141_34_21 or k141_51_55 or (k141_34_21 and k141_51_55)

13. Thiazole phosphate synthesis (THZPSN_1)
   ATP + L-Cysteine + 1-deoxy-D-xylulose 5-phosphate + L-Tyrosine → 4-Hydroxy-benzyl alcohol + 4-Methyl-5-(2-phosphoethyl)-thiazole + L-Alanine + AMP + CO2 + H2O + Diphosphate + H+  (cytosol)
   Genes: k141_53_125

14. Glycine-cleavage complex (GCCa_1)
   GcvH N6-(lipoyl)lysine + Glycine + H+ → CO2 + S-Aminomethyldihydrolipoylprotein (gcvH)  (cytosol)
   Genes: k141_34_17

15. Glycine cleavage complex (GCCb_1)
   S-Aminomethyldihydrolipoylprotein (gcvH) + 5,6,7,8-Tetrahydrofolate → Dihydrolipolprotein (gcvH) + 5,10-Methylenetetrahydrofolate + Ammonium  (cytosol)
   Genes: k141_34_17

16. Glycine-cleavage complex (GCCc_1)
   Dihydrolipolprotein (gcvH) + NAD+ ⇌ GcvH N6-(lipoyl)lysine + H+ + NADH  (cytosol)
   Genes: k141_34_17 and k141_46_83

17. GcvH-L complex ADP ribosylation (GCVHADPr)
   N-Lipoyl gcvh-L protein + NAD+ → N-Lipoyl ADP-ribose gcvh-L protein + Nicotinamide  (cytosol)

18. GcvH-L complex reverse ADP ribosylation (GCVHRADPr)
   N-Lipoyl ADP-ribose gcvh-L protein + H2O → ADPribose + N-Lipoyl gcvh-L protein + H+  (cytosol)
   Genes: k141_45_10